Exchange and demand reactions in an organism or community that the file does not name
Subsystem of iIA409_La_W_Cu_mxalafor_bd (mkulyashov/20ZR_CS_GSM_model_mSystems), a genome-scale metabolic model of an organism or community that the file does not name. It holds 22 reactions.

Boundary reactions, extracellular space, enters the system: methane.
Boundary reactions, extracellular space, both ways: oxygen; H2O; phosphate; sulfate; Fe2+; Mg2+; copper; nitrate; Tungstate; Lanthanum+3.
Boundary reactions, extracellular space, closed by default: methanol; ethane.
Boundary reactions, periplasm, closed by default: ethanol.
Boundary reactions, cytosol, both ways: H+; adenosylcobinamide-GDP.
Boundary reactions, extracellular space, leaves the system: Ca+2.
Boundary reactions, cytosol, leaves the system: lactate; acetate; CO2; coenzyme B12; formate.